Galactose metabolism in Escherichia coli O104 H4 str 2009EL 2050
Subsystem of AGORA2 Escherichia coli O104 H4 str 2009EL 2050, a genome-scale metabolic model of Escherichia coli O104 H4 str 2009EL 2050, version 2.01. It holds 17 reactions and 23 genes.

1. galactose-6-phosphate isomerase (GAL6PI), EC 5.3.1.26
   6-Phospho-D-galactose <-> D-Tagatose 6-phosphate  (cytosol)
   Genes: O3M_RS22020 or WP_000151732.1

2. Galactitol-1-phosphate dehydrogenase (GLTPD), EC 1.1.1.251
   Galactitol 1-phosphate + Nicotinamide adenine dinucleotide <-> proton + Nicotinamide adenine dinucleotide - reduced + D-Tagatose 6-phosphate  (cytosol)
   Genes: (O3M_RS09275 or WP_000844245.1) or (O3M_RS09275 or WP_000844245.1)

3. galactonate dehydratase (GALCTND), EC 4.2.1.6
   D-Galactonate -> 2-Dehydro-3-deoxy-D-galactonate + Water  (cytosol)
   Genes: O3M_RS00060 or O3M_RS00060

4. 2-dehydro-3-deoxygalactonokinase (DDGALK), EC 2.7.1.58
   2-Dehydro-3-deoxy-D-galactonate + ATP -> 2-Dehydro-3-deoxy-D-galactonate 6-phosphate + ADP + proton  (cytosol)
   Genes: O3M_RS00050

5. 2-dehydro-3-deoxy-6-phosphogalactonate aldolase (DDPGALA), EC 4.1.2.21
   2-Dehydro-3-deoxy-D-galactonate 6-phosphate <-> Glyceraldehyde 3-phosphate + Pyruvate  (cytosol)
   Genes: O3M_RS00055 or O3M_RS03820

6. Tagatose-bisphosphate aldolase (TGBPA), EC 4.1.2.40
   D-Tagatose 1,6-biphosphate <-> Dihydroxyacetone phosphate + Glyceraldehyde 3-phosphate  (cytosol)
   Genes: O3M_RS03410

7. galactitol-1-phosphate:NAD+ oxidoreductase (GTLPOR)
   Galactitol 1-phosphate + Nicotinamide adenine dinucleotide <-> L-Tagatose 6-phosphate + Nicotinamide adenine dinucleotide - reduced  (cytosol)
   Genes: O3M_RS09275 or WP_000844245.1

8. 3-Ketolactose galactohydrolase (KLGH)
   3-Ketolactose + Water <-> 3-Keto-beta-D-galactose + beta D-glucose  (cytosol)
   Genes: O3M_RS20555

9. b-galactosidase (LACZ), EC 3.2.1.23
   Water + Lactose -> D-Galactose + D-glucose  (cytosol)
   Genes: O3M_RS20555 or O3M_RS20555

10. D-Galactose:NAD+ 1-oxidoreductase (DGALOR)
   D-Galactose + proton + Nicotinamide adenine dinucleotide - reduced <-> galactitol + Nicotinamide adenine dinucleotide  (cytosol)
   Genes: WP_001058807.1

11. D-Galactose:NADP+ 1-Oxidoreductase (GALOR), EC 1.1.1.21
   D-Galactose + proton + Nicotinamide adenine dinucleotide phosphate - reduced <-> galactitol + Nicotinamide adenine dinucleotide phosphate  (cytosol)
   Genes: WP_001058807.1

12. Galactokinase (GALK), EC 2.7.1.6
   ATP + D-Galactose -> ADP + D-galactopyranose 1-phosphate + proton  (cytosol)
   Genes: WP_000053415.1 or O3M_RS18585

13. Galactose-1-Phosphate Uridylyltransferase (GALT), EC 2.7.7.10, 2.7.7.64
   D-galactopyranose 1-phosphate + proton + UTP <-> Diphosphate + UDP-D-galactose(2-)  (cytosol)
   Genes: O3M_RS18580 or WP_000191531.1

14. UDPglucose 4-Epimerase (UDPG4E), EC 5.1.3.2
   UDPglucose <-> UDP-D-galactose(2-)  (cytosol)
   Genes: O3M_RS18575 or WP_001265438.1 or O3M_RS09500

15. UDPglucose-Hexose-1-Phosphate Uridylyltransferase (UGLT), EC 2.7.7.12
   D-galactopyranose 1-phosphate + UDPglucose <-> D-Glucose 1-phosphate + UDP-D-galactose(2-)  (cytosol)

16. UTP-Glucose-1-Phosphate Uridylyltransferase (GALU), EC 2.7.7.9
   D-Glucose 1-phosphate + proton + UTP <-> Diphosphate + UDPglucose  (cytosol)
   Genes: WP_000183060.1 or WP_000718995.1 or O3M_RS09505 or O3M_RS14985

17. 1,4-Lactone hydroxyacylhydrolase (LHAH)
   1,4-Lactone + Water <-> 4-Hydroxyacid + proton  (cytosol)
   Genes: WP_000635545.1